A KEGG organism pathway
Organism: Pseudoalteromonas sp. NC201 (Prokaryotes > Bacteria > other Gammaproteobacteria > Pseudoalteromonas)
Projected from a reference pathway through KEGG orthologs, so not all of it need apply to this organism.

Reaction sequence 1:
(1) Phosphatidate => CDP-diacylglycerol. CTP + Phosphatidate <=> Diphosphate + CDP-diacylglycerol (R01799, EC 2.7.7.41). Catalysed by phosphatidate cytidylyltransferase: cdsA (PNC201_11240).
(2) CDP-diacylglycerol => Phosphatidylserine. CDP-diacylglycerol + L-Serine <=> CMP + Phosphatidylserine (R01800, EC 2.7.8.8). Catalysed by CDP-diacylglycerol---serine O-phosphatidyltransferase: pssA (PNC201_09420).
(3) Phosphatidylserine => Phosphatidylethanolamine. Phosphatidylserine <=> Phosphatidylethanolamine + CO2 (R02055, EC 4.1.1.65). Catalysed by phosphatidylserine decarboxylase: psd (PNC201_16000).

Further reactions:
1,2-Diacyl-sn-glycerol => Phosphatidate. ATP + 1,2-Diacyl-sn-glycerol <=> ADP + Phosphatidate (R02240, EC 2.7.1.107). Catalysed by diacylglycerol kinase (ATP): dgkA2 (PNC201_14390), dgkA1 (PNC201_10180); diacylglycerol kinase (ATP): bmrU (PNC201_00260).
Phosphatidylcholine => 1-Acyl-sn-glycero-3-phosphocholine. Phosphatidylcholine + H2O <=> 1-Acyl-sn-glycero-3-phosphocholine + Fatty acid (R01315, EC 3.1.1.4). Catalysed by phospholipase A1/A2: pldA (PNC201_01185).
Phosphatidylcholine => 2-Acyl-sn-glycero-3-phosphocholine. Phosphatidylcholine + H2O <=> 2-Acyl-sn-glycero-3-phosphocholine + Fatty acid (R01316, EC 3.1.1.32). Catalysed by phospholipase A1/A2: pldA.
sn-Glycero-3-phosphocholine => sn-Glycerol 3-phosphate + Choline. sn-Glycero-3-phosphocholine + H2O <=> Choline + sn-Glycerol 3-phosphate (R01030, EC 3.1.4.46). Catalysed by glycerophosphoryl diester phosphodiesterase: glpQ2 (PNC201_22465), ugpQ2 (PNC201_12055), ugpQ1 (PNC201_02410), glpQ1 (PNC201_13885).
sn-Glycerol 3-phosphate <=> Glycerone phosphate. sn-Glycerol 3-phosphate + NAD+ <=> Glycerone phosphate + NADH + H+ (R00842, EC 1.1.1.94). Catalysed by glycerol-3-phosphate dehydrogenase (NAD(P)+): gpsA (PNC201_14770).
1-Acyl-sn-glycerol 3-phosphate => Phosphatidate. Phosphatidate + CoA <=> 1-Acyl-sn-glycerol 3-phosphate + Acyl-CoA (R02241, EC 2.3.1.51). Catalysed by 1-acyl-sn-glycerol-3-phosphate acyltransferase: plsC1 (PNC201_15290).
sn-Glycerol 3-phosphate <=> Glycerone phosphate. sn-Glycerol 3-phosphate + NADP+ <=> Glycerone phosphate + NADPH + H+ (R00844, EC 1.1.1.94). Catalysed by glycerol-3-phosphate dehydrogenase (NAD(P)+): gpsA.
sn-Glycerol 3-phosphate => 1-Acyl-sn-glycerol 3-phosphate. sn-Glycerol 3-phosphate + Acyl-CoA <=> 1-Acyl-sn-glycerol 3-phosphate + CoA (R00851, EC 2.3.1.15). Catalysed by glycerol-3-phosphate O-acyltransferase: plsB (PNC201_01040).
sn-Glycerol 3-phosphate => CDP-glycerol. CTP + sn-Glycerol 3-phosphate <=> Diphosphate + CDP-glycerol (R00856, EC 2.7.7.39). Catalysed by glycerol-3-phosphate cytidylyltransferase: tagD3 (PNC201_13105), tagD1 (PNC201_02305).
sn-Glycerol 3-phosphate => 1-Acyl-sn-glycerol 3-phosphate. Acyl phosphate + sn-Glycerol 3-phosphate <=> 1-Acyl-sn-glycerol 3-phosphate + Orthophosphate (R12241, EC 2.3.1.275). Catalysed by acyl phosphate:glycerol-3-phosphate acyltransferase: plsY (PNC201_14420).
Phosphatidylserine => 2-Acyl-sn-glycero-3-phosphoserine. Phosphatidylserine + H2O <=> 2-Acyl-sn-glycero-3-phosphoserine + Fatty acid (R04034, EC 3.1.1.32). Catalysed by phospholipase A1/A2: pldA.
Phosphatidylethanolamine => 1-Acyl-sn-glycero-3-phosphoethanolamine. Phosphatidylethanolamine + H2O <=> 1-Acyl-sn-glycero-3-phosphoethanolamine + Fatty acid (R02053, EC 3.1.1.4). Catalysed by phospholipase A1/A2: pldA.
sn-Glycero-3-phosphoethanolamine => Ethanolamine + sn-Glycerol 3-phosphate. sn-Glycero-3-phosphoethanolamine + H2O <=> Ethanolamine + sn-Glycerol 3-phosphate (R01470, EC 3.1.4.46). Catalysed by glycerophosphoryl diester phosphodiesterase: glpQ2, ugpQ2, ugpQ1, glpQ1.
Phosphatidylethanolamine => 2-Acyl-sn-glycero-3-phosphoethanolamine. Phosphatidylethanolamine + H2O <=> 2-Acyl-sn-glycero-3-phosphoethanolamine + Fatty acid (R02054, EC 3.1.1.32). Catalysed by phospholipase A1/A2: pldA.
CDP-diacylglycerol => Phosphatidylglycerophosphate. CDP-diacylglycerol + sn-Glycerol 3-phosphate <=> CMP + Phosphatidylglycerophosphate (R01801, EC 2.7.8.5). Catalysed by CDP-diacylglycerol---glycerol-3-phosphate 3-phosphatidyltransferase: pgsA (PNC201_06850).
Phosphatidylglycerophosphate => Phosphatidylglycerol. Phosphatidylglycerophosphate + H2O <=> Phosphatidylglycerol + Orthophosphate (R02029, EC 3.1.3.27). Catalysed by phosphatidylglycerophosphatase A: pgpA (PNC201_13335).

Other genes on the map:
ytpA (PNC201_13855): Phospholipase YtpA [K01048; EC 3.1.1.5]

Name of this pathway: Glycerophospholipid metabolism - Pseudoalteromonas sp. NC201
KEGG pathway psen00564
Class: Metabolism > Lipid metabolism

Modules complete in this genome:
Phosphatidylethanolamine (PE) biosynthesis, PA => PS => PE (M00093)
